Starch and sucrose metabolism in an unnamed organism
Subsystem of iIS312 (BioModels MODEL2408050002), a genome-scale metabolic model of an unnamed organism. It holds 1 reaction and 1 gene.
The model assigns no subsystems; reactions are grouped by the KEGG pathway of their KEGG reaction, so a group may be only a fragment of its pathway.

reaction | equation | compartment | EC | gene rule | PMID
UTP-glucose-1-phosphate uridylyltransferase (irreversible) | D-Glucose 1-phosphate + H+ + UTP ⇌ Diphosphate + UDPglucose | cytosol | 2.7.7.9, 2.7.7.64 | TCDM_02411 | -